Lipopolysaccharide Biosynthesis (SMP0417154)

Organism: Pseudomonas aeruginosa NCGM2.S1
Category: Metabolite Pathway / Metabolic
Propagated by homology from SMP0000851

Summary:
E. coli lipid A is synthesized on the cytoplasmic surface of the inner membrane. Starting with either the fructose 6-phosphate produced by glycolysis and pyruvate dehydrogenase or obtained from the interaction with D-fructose interacting with a mannose PTS permease. Fructose 6-phosphate interacts with L-glutamine through a D-fructose-6-phosphate aminotransferase resulting into a L-glutamic acid and a glucosamine 6-phosphate. The latter compound is isomerized through a phosphoglucosamine mutase resulting a glucosamine 1-phosphate. This compound is acetylated, interacting with acetyl-CoA through a bifunctional protein glmU resulting in a Coenzyme A, hydrogen ion and N-acetyl-glucosamine 1-phosphate. The latter interacts with UTP and hydrogen ion through the bifunctional protein glmU resulting in a pyrophosphate and a UDP-N-acetylglucosamine. UDP-N-acetylglucosamine iinteracts with (3R)-3-hydroxymyristoyl-[acp] through an UDP-N-acetylglucosamine acyltransferase resulting in a holo-[acp] and a UDP-3-O[(3R)-3-hydroxymyristoyl]-N-acetyl-alpha-D-glucosamine. The latter continues and reacts with water through UDP-3-O-acyl-N-acetylglucosamine deacetylase resulting in an acetic acid and UDP-3-O-(3-hydroxymyristoyl)-α-D-glucosamine. The latter compound interacts with (3R)-3-hydroxymyristoyl-[acp] through UDP-3-O-(R-3-hydroxymyristoyl)-glucosamine N-acyltransferase releasing a hydrogen ion, a holo-acp and UDP-2-N,3-O-bis[(3R)-3-hydroxytetradecanoyl]-α-D-glucosamine. The latter compound is hydrolase by interacting with water and a UDP-2,3-diacylglucosamine hydrolase resulting in UMP, hydrogen ion and 2,3-bis[(3R)-3-hydroxymyristoyl]-α-D-glucosaminyl 1-phosphate. The latter interacts with a UDP-2-N,3-O-bis[(3R)-3-hydroxytetradecanoyl]-α-D-glucosamine through a lipid A disaccharide synthase resulting in a release of UDP, hydrogen ion and a lipid A disaccharide. The lipid A disaccharide is phosphorylated by an ATP mediated tetraacyldisaccharide 4'-kinase resulting in the release of hydrogen ion and lipid IVA. A D-ribulose 5-phosphate is isomerized with D-arabinose 5-phosphate isomerase 2 resulting in a D-arabinose 5-phosphate. D-arabinose 5-phosphate interacts with water and phosphoenolpyruvic acid through a 3-deoxy-D-manno-octulosonate 8-phosphate synthase resulting in the release of phosphate and 3-deoxy-D-manno-octulosonate 8-phosphate. This compound interacts with water through a 3-deoxy-D-manno-octulosonate 8-phosphate phosphatase thus releasing a phosphate and a 3-deoxy-D-manno-octulosonate. The latter compound interacts with CTP through a 3-deoxy-D-manno-octulosonate cytidylyltransferase resulting in a pyrophosphate and CMP-3-deoxy-α-D-manno-octulosonate. CMP-3-deoxy-α-D-manno-octulosonate and lipid IVA interact with each other through a KDO transferase resulting in CMP, hydrogen ion and alpha-Kdo-(2-->6)-lipid IVA. The latter compound reacts with CMP-3-deoxy-α-D-manno-octulosonate through a KDO transferase resulting in a CMP, hydrogen ion, and a a-Kdo-(2->4)-a-Kdo-(2->6)-lipid IVA. The latter compound can either react with a palmitoleoyl-acp through a palmitoleoyl acyltransferase resulting in the release of a holo-acyl carriere protein and a Kdo2-palmitoleoyl-lipid IVa which in turn reacts with a myristoyl-acp through a myristoyl-acp dependent acyltransferase resulting in a release of a holo-acp and a Kdo2-lipid A, cold adapted, or it can interact with a dodecanoyl-[acp] lauroyl acyltransferase resulting in a holo-[acp] and a (KDO)2-(lauroyl)-lipid IVA. The latter compound reacts with a myristoyl-[acp] through a myristoyl-acyl carrier protein (ACP)-dependent acyltransferase resulting in a holo-[acp], (KDO)2-lipid A. The latter compound reacts with ADP-L-glycero-beta-D-manno-heptose through ADP-heptose:LPS heptosyltransferase I resulting hydrogen ion, ADP, heptosyl-KDO2-lipid A. The latter compound interacts with ADP-L-glycero-beta-D-manno-heptose through ADP-heptose:LPS heptosyltransferase II resulting in ADP, hydrogen ion and (heptosyl)2-Kdo2-lipid A. The latter compound UDP-glucose interacts with (heptosyl)2-Kdo2-lipid A resulting in UDP, hydrogen ion and glucosyl-(heptosyl)2-Kdo2-lipid A. Glucosyl-(heptosyl)2-Kdo2-lipid A (Escherichia coli) is phosphorylated through an ATP-mediated lipopolysaccharide core heptose (I) kinase resulting in ADP, hydrogen ion and glucosyl-(heptosyl)2-Kdo2-lipid A-phosphate. The latter compound interacts with ADP-L-glycero-beta-D-manno-heptose through a lipopolysaccharide core heptosyl transferase III resulting in ADP, hydrogen ion, and glucosyl-(heptosyl)3-Kdo2-lipid A-phosphate. The latter compound is phosphorylated through an ATP-driven lipopolysaccharide core heptose (II) kinase resulting in ADP, hydrogen ion and glucosyl-(heptosyl)3-Kdo2-lipid A-bisphosphate. The latter compound interacts with UDP-alpha-D-galactose through a UDP-D-galactose:(glucosyl)lipopolysaccharide-1,6-D-galactosyltransferase resulting in a UDP, a hydrogen ion and a galactosyl-glucosyl-(heptosyl)3-Kdo2-lipid A-bisphosphate. The latter compound interacts with UDP-glucose through a (glucosyl)LPS α-1,3-glucosyltransferase resulting in a hydrogen ion, a UDP and galactosyl-(glucosyl)2-(heptosyl)3-Kdo2-lipid A-bisphosphate. This compound then interacts with UDP-glucose through a UDP-glucose:(glucosyl)LPS α-1,2-glucosyltransferase resulting in UDP, a hydrogen ion and galactosyl-(glucosyl)3-(heptosyl)3-Kdo2-lipid A-bisphosphate. This compound then interacts with ADP-L-glycero-beta-D-manno-heptose through a lipopolysaccharide core biosynthesis; heptosyl transferase IV; probably hexose transferase resulting in a Lipid A-core. A lipid A-core is then exported into the periplasmic space by a lipopolysaccharide ABC transporter. The lipid A-core is then flipped to the outer surface of the inner membrane by the ATP-binding cassette (ABC) transporter, MsbA. An additional integral membrane protein, YhjD, has recently been implicated in LPS export across the IM. The smallest LPS derivative that supports viability in E. coli is lipid IVA. However, it requires mutations in either MsbA or YhjD, to suppress the normally lethal consequence of an incomplete lipid A . Recent studies with deletion mutants implicate the periplasmic protein LptA, the cytosolic protein LptB, and the IM proteins LptC, LptF, and LptG in the subsequent transport of nascent LPS to the outer membrane (OM), where the LptD/LptE complex flips LPS to the outer surface.